Cardiolipin Biosynthesis CL(i-12:0/i-17:0/i-15:0/a-21:0) (SMP0052844, PW053752)

Organism: Homo sapiens
Category: Disease

Description
Cardiolipin (CL) is an important component of the inner mitochondrial membrane where it constitutes about 20% of the total lipid composition. It is essential for the optimal function of numerous enzymes that are involved in mitochondrial energy metabolism. (Wikipedia) Cardiolipin biosynthesis occurs mainly in the mitochondria, but there also exists an alternative synthesis route for CDP-diacylglycerol that takes place in the endoplasmic reticulum. This second route may supplement this pathway. All membrane-localized enzymes are coloured dark green in the image. First, dihydroxyacetone phosphate (or glycerone phosphate) from glycolysis is used by the cytosolic enzyme glycerol-3-phosphate dehydrogenase [NAD(+)] to synthesize sn-glycerol 3-phosphate. Second, the mitochondrial outer membrane enzyme glycerol-3-phosphate acyltransferase esterifies an acyl-group to the sn-1 position of sn-glycerol 3-phosphate to form 1-acyl-sn-glycerol 3-phosphate (lysophosphatidic acid or LPA). Third, the enzyme 1-acyl-sn-glycerol-3-phosphate acyltransferase converts LPA into phosphatidic acid (PA or 1,2-diacyl-sn-glycerol 3-phosphate) by esterifying an acyl-group to the sn-2 position of the glycerol backbone. PA is then transferred to the inner mitochondrial membrane to continue cardiolipin synthesis. Fourth, magnesium-dependent phosphatidate cytidylyltransferase catalyzes the conversion of PA into CDP-diacylglycerol. Fifth, CDP-diacylglycerol--glycerol-3-phosphate 3-phosphatidyltransferase synthesizes phosphatidylglycerophosphate (PGP). Sixth, phosphatidylglycerophosphatase and protein-tyrosine phosphatase dephosphorylates PGP to form phosphatidylglycerol (PG). Last, cardiolipin synthase catalyzes the synthesis of cardiolipin by transferring a phosphatidyl group from a second CDP-diacylglycerol to PG. It requires a divalent metal cation cofactor. Newly synthesized cardiolipins undergo remodeling, a process carried out by the enzyme tafazzin. A mutated tafazzin gene disrupts this post-synthetic remodeling and causes Barth syndrome (BTHS), an X-linked human disease (PMID: 16973164). BTHS patients seem to lack acyl specificity and consequently, many potential cardiolipin species can exist (PMID: 16226238).

Reactions
1. NADH + Dihydroxyacetone phosphate + Hydrogen Ion => NAD + Glycerol 3-phosphate; catalysed by Glycerol-3-phosphate dehydrogenase [NAD(+)], cytoplasmic (GPD1)
2. Isododecanoyl-CoA + Glycerol 3-phosphate => Coenzyme A + LPA(i-12:0/0:0); catalysed by Glycerol-3-phosphate acyltransferase 1, mitochondrial (GPAM)
3. LPA(i-12:0/0:0) + Isoheptadecanoyl-CoA => Coenzyme A + PA(i-12:0/i-17:0); catalysed by 1-acyl-sn-glycerol-3-phosphate acyltransferase epsilon (AGPAT5)
4. Cytidine triphosphate + PA(i-12:0/i-17:0) => CDP-DG(i-12:0/i-17:0) + Pyrophosphate; catalysed by Phosphatidate cytidylyltransferase 2 (CDS2); EC 2.7.7.41
5. CDP-DG(i-12:0/i-17:0) + Glycerol 3-phosphate => Cytidine monophosphate + PGP(i-12:0/i-17:0); catalysed by CDP-diacylglycerol--glycerol-3-phosphate 3-phosphatidyltransferase, mitochondrial (PGS1); EC 2.7.8.5
6. PGP(i-12:0/i-17:0) + Water => PG(i-12:0/i-17:0) + Phosphate; catalysed by Phosphatidylglycerophosphatase and protein-tyrosine phosphatase 1 (PTPMT1)
7. CDP-DG(i-15:0/a-21:0) + PG(i-12:0/i-17:0) => Cytidine monophosphate + CL(i-12:0/i-17:0/i-15:0/a-21:0); catalysed by Cardiolipin synthase (CRLS1)

Linked pathways
Glycolysis via Dihydroxyacetone phosphate

Proteins
Phosphatidate cytidylyltransferase 2 (CDS2, O95674); Cardiolipin synthase (CRLS1, Q9UJA2); CDP-diacylglycerol--glycerol-3-phosphate 3-phosphatidyltransferase, mitochondrial (PGS1, Q32NB8); Glycerol-3-phosphate acyltransferase 1, mitochondrial (GPAM, Q9HCL2); Glycerol-3-phosphate dehydrogenase [NAD(+)], cytoplasmic (GPD1, P21695); Phosphatidylglycerophosphatase and protein-tyrosine phosphatase 1 (PTPMT1, Q8WUK0); 1-acyl-sn-glycerol-3-phosphate acyltransferase epsilon (AGPAT5, Q9NUQ2)

Metabolites
CDP-DG(i-12:0/i-17:0); CDP-DG(i-15:0/a-21:0); CL(i-12:0/i-17:0/i-15:0/a-21:0); Coenzyme A; Cytidine monophosphate; Cytidine triphosphate; Dihydroxyacetone phosphate; Glycerol 3-phosphate; Hydrogen Ion; Isododecanoyl-CoA; Isoheptadecanoyl-CoA; LPA(i-12:0/0:0); NAD; NADH; PA(i-12:0/i-17:0); PG(i-12:0/i-17:0); PGP(i-12:0/i-17:0); Phosphate; Pyrophosphate; Water

References
PMID 16678169, PMID 21173190, PMID 22409430, PMID 18238778, PMID 16460752, PMID 24549054, PMID 7772607, PMID 14702039, PMID 17974005